One subsystem of AGORA 1.03 Streptococcus cristatus ATCC 51100, a genome-scale metabolic model of Streptococcus cristatus ATCC 51100: 13 reactions and 13 genes.

reaction | equation | compartment | EC | gene rule | PMID
aspartate kinase, irreversible | L-aspartate(1-) + ATP -> 4-Phospho-L-aspartate + ADP | cytosol | - | 889201.3.peg.877 | -
aspartate-semialdehyde dehydrogenase | L-Aspartate 4-semialdehyde + NADP+ + phosphate <-> 4-Phospho-L-aspartate + H+ + NADPH | cytosol | 1.2.1.11 | 889201.3.peg.1532 | -
choline dehydrogenase | Choline + NAD+ -> betaine aldehyde + H+ + NADH | cytosol | 1.1.1, 1.1.1.1 | g.3631.peg.1055 or g.3631.peg.1045 | -
glycine cleavage complex | S-Aminomethyldihydrolipoylprotein + 5,6,7,8-Tetrahydrofolate -> Dihydrolipolprotein + 5,10-Methylenetetrahydrofolate + Ammonium | cytosol | 2.1.2.10 | g.3631.peg.1751 | -
Glycine Hydroxymethyltransferase, Reversible | L-serine + 5,6,7,8-Tetrahydrofolate <-> Glycine + H2O + 5,10-Methylenetetrahydrofolate | cytosol | 2.1.2.1 | 889201.3.peg.1281 | -
homoserine dehydrogenase (NADH) | L-homoserine + NAD+ <-> L-Aspartate 4-semialdehyde + H+ + NADH | cytosol | - | 889201.3.peg.1383 | -
homoserine dehydrogenase (NADPH) | L-homoserine + NADP+ <-> L-Aspartate 4-semialdehyde + H+ + NADPH | cytosol | 1.1.1.3 | 889201.3.peg.1383 | -
homoserine kinase | ATP + L-homoserine -> ADP + H+ + O-phosphonato-L-homoserine(2-) | cytosol | 2.7.1.39 | 889201.3.peg.1384 | -
Threonine Synthase | H2O + O-phosphonato-L-homoserine(2-) -> phosphate + L-threonine | cytosol | 4.2.3.1 | 889201.3.peg.489 | -
L-Threonine Deaminase | L-threonine -> 2-Oxobutanoate + Ammonium | cytosol | 4.3.1.19 | 889201.3.peg.936 | -
3-Phospho-D-glycerateNAD+ 2-oxidoreductase | 3-Phospho-D-glycerate + NAD+ <-> 3-phosphonatooxypyruvate(3-) + H+ + NADH | cytosol | - | 889201.3.peg.1029 | -
Phosphoserine Transaminase | 3-phosphonatooxypyruvate(3-) + L-glutamate(1-) -> 2-Oxoglutarate + O-Phospho-L-serine | cytosol | 2.6.1.52 | 889201.3.peg.1028 | -
Phosphoserine Phosphatase (L-Serine) | H2O + O-Phospho-L-serine -> phosphate + L-serine | cytosol | 3.1.3.3 | 889201.3.peg.1195 | -

Subsystem: Glycine, serine, alanine, and threonine metabolism